One subsystem of The Consensus Genome-Scale Metabolic Model of Yeast (KingriderHossein/auxoyeast-repro), a genome-scale metabolic model of an organism or community that the file does not name: 98 reactions and 57 genes.

- 3',5'-cyclic dAMP + H2O => dAMP + H+ in the cytoplasm. 3',5'-cyclic-nucleotide phosphodiesterase (EC 3.1.4.53), encoded by PDE2.
- dAMP + H2O => 2'-deoxyadenosine + phosphate in the cytoplasm. 5'-nucleotidase (dAMP), encoded by YGK1 or YBR242W.
- 2'-deoxyadenosine + H+ + H2O => 2'-deoxyinosine + ammonium in the cytoplasm. deoxyadenosine deaminase (EC 3.5.4.2), encoded by AAH1.
- ATP + dAMP <=> ADP + dADP in the cytoplasm. deoxyadenylate kinase, encoded by FAP7.
- dATP + GMP <=> dADP + GDP in the cytoplasm. guanylate kinase (GMP:dATP) (EC 2.7.4.8), encoded by GUK1.
- ATP + dADP => ADP + dATP in the cytoplasm. nucleoside diphosphate kinase (EC 2.7.4.6), encoded by YNK1.
- dATP + H+ + H2O => ammonium + dITP in the cytoplasm. dATP deamination, no gene assigned.
- ATP + dIDP <=> ADP + dITP in the cytoplasm. nucleoside diphosphate kinase (EC 2.7.4.6), encoded by YNK1.
- dATP + H2O => dAMP + diphosphate + H+ in the cytoplasm. Inosine triphosphate pyrophosphatase (ITPase) (Inosine triphosphatase) (EC 3.6.1.9) (Hydroxylaminopurine sensitivity protein 1) (Non-canonical purine NTP pyrophosphatase) (Non-standard purine NTP pyrophosphatase) (Nucleoside-triphosphate diphosphatase) (Nucleoside-triphosphate pyrophosphatase) (NTPase), encoded by HAM1. NOTES: added after new annotation (PR #142)
- dATP + H2O => dADP + H+ + phosphate in the cytoplasm. Endopolyphosphatase (EC 3.6.1.10) (Deoxyadenosine triphosphate phosphohydrolase) (dATP phosphohydrolase) (EC 3.6.1.-) (Exopolyphosphatase) (EC 3.6.1.11) (Phosphate metabolism protein 5), encoded by PPN1. NOTES: added after new annotation (PR #142)
- dADP + H+ + H2O => ammonium + dIDP in the cytoplasm. dADP deamination, no gene assigned.
- 3',5'-cyclic IMP + H2O => H+ + IMP in the cytoplasm. 3',5'-cyclic-nucleotide phosphodiesterase (EC 3.1.4.53), encoded by PDE2.
- H2O + IMP => inosine + phosphate in the cytoplasm. 5'-nucleotidase (IMP) (EC 3.1.3.99), encoded by ISN1.
- inosine + phosphate <=> alpha-D-ribose 1-phosphate(2-) + hypoxanthine in the cytoplasm. inosine phosphorylase (EC 2.4.2.1), encoded by PNP1.
- guanosine + phosphate <=> alpha-D-ribose 1-phosphate(2-) + guanine in the cytoplasm. guanosine phosphorylase (EC 2.4.2.1), encoded by PNP1.
- adenosine + phosphate <=> adenine + alpha-D-ribose 1-phosphate(2-) in the cytoplasm. adenosine phosphorylase (EC 2.4.2.1), encoded by PNP1. NOTES: New rxns from databases curation (PR #304)
- adenine + H+ + H2O => ammonium + hypoxanthine in the cytoplasm. adenine deaminase (EC 3.5.4.2), encoded by AAH1.
- hypoxanthine + PRPP => diphosphate + IMP in the cytoplasm. hypoxanthine phosphoribosyltransferase (Hypoxanthine) (EC 2.4.2.8), encoded by HPT1.
- GTP + IMP + L-aspartate => adenylo-succinate + GDP + 2 H+ + phosphate in the cytoplasm. adenylosuccinate synthase (EC 6.3.4.4), encoded by ADE12.
- adenylo-succinate <=> AMP + fumarate in the cytoplasm. adenylosuccinate lyase (EC 4.3.2.2), encoded by ADE13.
- H2O + IMP + NAD => H+ + NADH + xanthosine-5-phosphate in the cytoplasm. IMP dehydrogenase (EC 1.1.1.205), encoded by IMD2 or IMD3 or IMD4.
- ATP + H2O + L-glutamine + xanthosine-5-phosphate => AMP + diphosphate + GMP + 2 H+ + L-glutamate in the cytoplasm. GMP synthase (EC 6.3.5.2), encoded by GUA1.
- ATP + GMP => ADP + GDP in the cytoplasm. guanylate kinase (EC 2.7.4.8), encoded by GUK1.
- GMP + H2O => guanosine + phosphate in the cytoplasm. 5'-nucleotidase (GMP), encoded by PHM8.
- ATP + guanosine => ADP + GMP + H+ in the cytoplasm. guanosine kinase, no gene assigned.
- H2O + xanthosine-5-phosphate => phosphate + xanthosine in the cytoplasm. 5'-nucleotidase (XMP), no gene assigned.
- phosphoribosyl-formamido-carboxamide <=> H2O + IMP in the cytoplasm. inosine monophosphate cyclohydrolase (EC 2.1.2.3, 3.5.4.10), encoded by ADE16 or ADE17.
- adenine + PRPP => AMP + diphosphate in the cytoplasm. adenine phosphoribosyltransferase (EC 2.4.2.7), encoded by APT2 or APT1.
- guanine + H+ + H2O => 9H-xanthine + ammonium in the cytoplasm. guanine deaminase (EC 3.5.4.3), encoded by GUD1.
- 9H-xanthine + PRPP => diphosphate + xanthosine-5-phosphate in the cytoplasm. xanthine phosphoribosyltransferase (EC 2.4.2.-), encoded by XPT1.
- guanine + PRPP => diphosphate + GMP in the cytoplasm. guanine phosphoribosyltransferase (EC 2.4.2.8), encoded by HPT1.
- 2'-deoxyguanosine + phosphate <=> guanine + 2-deoxy-D-ribose 1-phosphate in the cytoplasm. deoxyguanosine phosphorylase (EC 2.4.2.1), encoded by PNP1. NOTES: New rxns from databases curation (PR #304)
- ATP + inosine => ADP + H+ + IMP in the cytoplasm. insosine kinase, no gene assigned.
- 3',5'-cyclic CMP + H2O => CMP + H+ in the cytoplasm. 3',5'-cyclic-nucleotide phosphodiesterase (EC 3.1.4.53), encoded by PDE2.
- AMP + H+ + H2O => ammonium + IMP in the cytoplasm. adenosine monophosphate deaminase (EC 3.5.4.6), encoded by AMD1.
- ATP => 3',5'-cyclic AMP + diphosphate in the cytoplasm. adenylate cyclase (EC 4.6.1.1), encoded by CYR1.
- 3',5'-cyclic AMP + H2O => AMP + H+ in the cytoplasm. 3',5'-cyclic-nucleotide phosphodiesterase (EC 3.1.4.17, 3.1.4.53), encoded by PDE1 or PDE2.
- AMP + ATP => 2 ADP in the cytoplasm. adenylate kinase (EC 2.7.4.3), encoded by FAP7 or ADK1.
- AMP + ATP => 2 ADP in the mitochondrion. adenylate kinase (EC 2.7.4.10), encoded by ADK2.
- AMP + GTP <=> ADP + GDP in the mitochondrion. adenylate kinase (GTP) (EC 2.7.4.10), encoded by ADK2.
- allantoin + H2O <=> allantoate + H+ in the cytoplasm. allantoinase, reaction (EC 3.5.2.5), encoded by DAL1.
- allantoate + H2O <=> urea + ureidoglycolic acid in the cytoplasm. allantoate amidinohydrolase (EC 3.5.3.4), encoded by DAL2. NOTES: KEGG ID curated (PR #220)
- 2 H+ + H2O + ureidoglycolic acid => 2 ammonium + carbon dioxide + glyoxylate in the cytoplasm. ureidoglycolate hydrolase (EC 4.3.2.3), encoded by DAL3.
- ureidoglycolic acid => glyoxylate + urea in the cytoplasm. ureidoglycolate hydrolase (EC 4.3.2.3), encoded by DAL3. NOTES: New rxns from databases curation (PR #304)
- ADP + ATP + H+ => P(1),P(4)-bis(5'-adenosyl) tetraphosphate + phosphate in the cytoplasm. ATP adenylyltransferase (EC 2.7.7.5, 2.7.7.53), encoded by APA2.
- H2O + P(1),P(4)-bis(5'-adenosyl) tetraphosphate <=> 2 ADP + 2 H+ in the cytoplasm. Ap4A hydrolase (EC 3.6.1.29), encoded by HNT2.
- ADP + GTP + H+ => P1-(5'-adenosyl),P4-(5'-guanosyl) tetraphosphate + phosphate in the cytoplasm. ATP adenylyltransferase (EC 2.7.7.5, 2.7.7.53), encoded by APA1.
- GDP + GTP + H+ => P(1),P(4)-bis(5'-guanosyl) tetraphosphate + phosphate in the cytoplasm. ATP adenylyltransferase (EC 2.7.7.5, 2.7.7.53), encoded by APA1.
- ADP + H2O => AMP + H+ + phosphate in the cytoplasm. nucleoside diphosphatase (EC 3.6.1.5), encoded by YND1.
- GDP + H2O => GMP + H+ + phosphate in the cytoplasm. nucleoside diphosphatase (EC 3.6.1.5), encoded by YND1.
- ATP + GDP => ADP + GTP in the cytoplasm. nucleoside diphosphate kinase (EC 2.7.4.6), encoded by YNK1.
- GTP + H2O => GDP + H+ + phosphate in the cytoplasm. nucleoside triphosphatase (EC 3.6.1.5), encoded by FUN12 or DNM1 or YND1.
- GDP + H2O => GMP + H+ + phosphate in the Golgi. nucleoside-diphosphatase (GDP), Golgi (EC 3.6.1.42), encoded by GDA1.
- H2O + L-glutamine + PRPP => 5-phosphoribosylamine + diphosphate + L-glutamate in the cytoplasm. phosphoribosylpyrophosphate amidotransferase (EC 2.4.2.14), encoded by ADE4.
- 5-phosphoribosylamine + ATP + L-glycine => 5-phospho-ribosyl-glycineamide + ADP + H+ + phosphate in the cytoplasm. phosphoribosylglycinamidine synthetase (EC 6.3.3.1, 6.3.4.13), encoded by ADE5,7.
- 10-formyl-THF + 5-phospho-ribosyl-glycineamide => 5'-phosphoribosyl-N-formylglycineamide + H+ + THF in the cytoplasm. glycinamide ribotide transformylase (EC 2.1.2.2), encoded by ADE8.
- 5'-phosphoribosyl-N-formylglycineamide + ATP + H2O + L-glutamine => 5'-phosphoribosyl-N-formylglycineamidine + ADP + H+ + L-glutamate + phosphate in the cytoplasm. 5'-phosphoribosylformyl glycinamidine synthetase (EC 6.3.5.3), encoded by ADE6.
- 5'-phosphoribosyl-N-formylglycineamidine + ATP => 5'-phosphoribosyl-5-aminoimidazole + ADP + H+ + phosphate in the cytoplasm. phopshoribosylaminoimidazole synthetase (EC 6.3.3.1, 6.3.4.13), encoded by ADE5,7. NOTES: MetaNetX ID curated (PR #220) | alternative MetaNetX ID MNXR108734 (PR #220) | model.S(601,678) curated (PR #222)
- 5'-phosphoribosyl-5-aminoimidazole + carbon dioxide => H+ + phosphoribosyl-carboxy-aminoimidazole in the cytoplasm. phosphoribosylaminoimidazole-carboxylase (EC 4.1.1.21), encoded by ADE2. NOTES: alternative MetaNetX ID MNXR136160 (PR #220) | KEGG ID curated (PR #220) | alternative KEGG ID "R07404, R7405" (PR #220) | model.S(288,700) curated (PR #222) | model.S(324,700) curated (PR #222) | model.S(610,700) curated (PR #222) | model.S(1035,700) curated (PR #222)
- ATP + L-aspartate + phosphoribosyl-carboxy-aminoimidazole => 5'-phosphoribosyl-4-(N-succinocarboxamide)-5-aminoimidazole + ADP + 2 H+ + phosphate in the cytoplasm. phosphoribosyl amino imidazolesuccinocarbozamide synthetase (EC 6.3.2.6), encoded by ADE1. NOTES: model.S(601,697) curated (PR #222)
- 5'-phosphoribosyl-4-(N-succinocarboxamide)-5-aminoimidazole => AICAR + fumarate in the cytoplasm. adenylosuccinate lyase (AICAR) (EC 4.3.2.2), encoded by ADE13.
- 10-formyl-THF + AICAR <=> phosphoribosyl-formamido-carboxamide + THF in the cytoplasm. phosphoribosylaminoimidazolecarboxamide formyltransferase (EC 2.1.2.3, 3.5.4.10), encoded by ADE16 or ADE17.
- guanosine + phosphate <=> alpha-D-ribose 1-phosphate(2-) + guanine in the mitochondrion. guanosine phosphorylase (EC 2.4.2.1), encoded by PNP1.
- ATP + H+ + TRX1 => dATP + H2O + TRX1 disulphide in the cytoplasm. ribonucleoside-triphosphate reductase (ATP), encoded by TRX2. NOTES: alternative MetaNetX ID MNXR137376 (PR #220) | model.S(601,741) curated (PR #222)
- GTP + H+ + TRX1 => dGTP + H2O + TRX1 disulphide in the cytoplasm. ribonucleoside-triphosphate reductase (GTP), encoded by TRX2. NOTES: alternative MetaNetX ID MNXR137377 (PR #220) | model.S(601,743) curated (PR #222)
- dGTP + H2O => dGDP + H+ + phosphate in the cytoplasm. nucleoside-triphosphatase (dGTP), no gene assigned.
- ATP + dGMP <=> ADP + dGDP in the cytoplasm. deoxyguanylate kinase (dGMP:ATP) (EC 2.7.4.8), encoded by GUK1.
- ATP + dGDP => ADP + dGTP in the cytoplasm. nucleoside diphosphate kinase (EC 2.7.4.6), encoded by YNK1.
- dGTP + H2O => dGMP + diphosphate + H+ in the cytoplasm. 2'-Deoxyguanosine 5'-triphosphate diphosphohydrolase (EC 3.6.1.9), encoded by HAM1. NOTES: added after new annotation (PR #142)
- dGMP + H2O => 2'-deoxyguanosine + phosphate in the cytoplasm. 5'-nucleotidase (dGMP), encoded by YGK1 or YBR242W.
- dGDP + H2O => dGMP + H+ + phosphate in the cytoplasm. nucleoside-diphosphatase (dGDP), no gene assigned.
- ADP + H+ + TRX1 => dADP + H2O + TRX1 disulphide in the cytoplasm. ribonucleotide reductase (EC 1.17.4.1), encoded by RNR1 or RNR4 or RNR3 or RNR2. NOTES: alternative MetaNetX ID MNXR137337 (PR #220) | model.S(601,745) curated (PR #222)
- ADP + H+ + TRX1 => dADP + H2O + TRX1 disulphide in the nucleus. ribonucleotide reductase (EC 1.17.4.1), encoded by RNR1 or RNR4 or RNR3 or RNR2. NOTES: alternative MetaNetX ID MNXR137337 (PR #220) | model.S(607,746) curated (PR #222)
- GDP + H+ + TRX1 => dGDP + H2O + TRX1 disulphide in the cytoplasm. ribonucleotide reductase (EC 1.17.4.1), encoded by RNR1 or RNR4 or RNR3 or RNR2. NOTES: alternative MetaNetX ID MNXR137338 (PR #220) | model.S(601,749) curated (PR #222)
- GDP + H+ + TRX1 => dGDP + H2O + TRX1 disulphide in the nucleus. ribonucleotide reductase (EC 1.17.4.1), encoded by RNR1 or RNR4 or RNR3 or RNR2. NOTES: alternative MetaNetX ID MNXR137338 (PR #220) | model.S(607,750) curated (PR #222)
- AMP + H2O => adenosine + phosphate in the cytoplasm. 5'-nucleotidase (AMP), no gene assigned.
- adenosine + H+ + H2O => ammonium + inosine in the cytoplasm. adenosine deaminase (EC 3.5.4.2), encoded by AAH1.
- adenosine + ATP => ADP + AMP + H+ in the cytoplasm. adenosine kinase (EC 2.7.1.20), encoded by ADO1.
- ATP + H+ + H2O => ammonium + ITP in the cytoplasm. ATP deamination, no gene assigned.
- H2O + ITP => H+ + IDP + phosphate in the cytoplasm. nucleoside triphosphatase (EC 3.6.1.5), encoded by YND1.
- H2O + IDP => H+ + IMP + phosphate in the cytoplasm. nucleoside diphosphatase (EC 3.6.1.5), encoded by YND1.
- ATP + IDP => ADP + ITP in the cytoplasm. nucleoside diphosphate kinase (EC 2.7.4.6), encoded by YNK1.
- ADP + H+ + H2O => ammonium + IDP in the cytoplasm. ADP deamination, no gene assigned.
- H2O + ADP-D-ribose 1''-phosphate <=> phosphate + ADP-ribose in the cytoplasm. ADP-ribose 1''-phosphate phosphatase (EC 3.1.3.84) (EC 3.2.2.-) ([Protein ADP-ribosylglutamate] hydrolase), encoded by POA1 or YMR087W. NOTES: added after new annotation (PR #142)
- H2O + ADP-ribose <=> AMP + 2 H+ + D-ribofuranose 5-phosphate in the cytoplasm. ADP-ribose pyrophosphatase (EC 3.6.1.13) (ADP-ribose diphosphatase) (ADP-ribose phosphohydrolase) (Adenosine diphosphoribose pyrophosphatase) (ADPR-PPase), encoded by YSA1. NOTES: added after new annotation (PR #142)
- H2O + ribonucleoside 5'-triphosphate => diphosphate + H+ + ribonucleoside 5'-phosphate in the cytoplasm. nucleoside-triphosphate diphosphohydrolase (EC 3.6.1.9), encoded by HAM1. NOTES: added after new annotation (PR #142)
- dTTP + H2O => diphosphate + dTMP + H+ in the cytoplasm. dTTP diphosphohydrolase (EC 3.6.1.9), encoded by HAM1. NOTES: added after new annotation (PR #142)
- H2O + 2'-deoxyribonucleoside 5'-triphosphate <=> diphosphate + H+ + 2'-deoxyribonucleoside 5'-phosphate in the cytoplasm. Inosine triphosphate pyrophosphatase (ITPase) (Inosine triphosphatase) (EC 3.6.1.9) (Hydroxylaminopurine sensitivity protein 1) (Non-canonical purine NTP pyrophosphatase) (Non-standard purine NTP pyrophosphatase) (Nucleoside-triphosphate diphosphatase) (Nucleoside-triphosphate pyrophosphatase) (NTPase), encoded by HAM1. NOTES: added after new annotation (PR #142)
- H2O + polyphosphate <=> H+ + 2 phosphate in the cytoplasm. Polyphosphate phosphohydrolase (EC 3.6.1.10, 3.6.1.-, 3.6.1.11), encoded by PPX1 or PPN1. NOTES: added after new annotation (PR #142)
- H2O + 3'-GMP => guanosine + phosphate in the cytoplasm. Guanosine 3'-phosphate phosphohydrolase (EC 3.1.3.6), no gene assigned. NOTES: added after the Biolog update (PR #149); rhea:27862;3'-GMP_P Source
- H2O + 3'-AMP => adenosine + phosphate in the cytoplasm. adenosine 3'-phosphate phosphohydrolase (EC 3.1.3.6), no gene assigned. NOTES: added after the Biolog update (PR #149); rhea:27898;3'-AMP_P Source
- H2O + triphosphate => diphosphate + phosphate in the cytoplasm. Triphosphate phosphohydrolase (EC 3.6.1.25), encoded by PPX1 or PPN1. NOTES: added after the Biolog update (PR #149); rhea:14157;triphosphate_P Source
- H2O + 2',3'-cyclic GMP => H+ + guanosine 2'-monophosphate in the cytoplasm. cyclic phosphodiesterase (EC 3.1.4.37), encoded by CPD1. NOTES: added after the Biolog update (PR #149); rhea:37211;guanosine 2'-monophosphate_P Source
- H2O + guanosine 2'-monophosphate => guanosine + phosphate in the cytoplasm. alkaline phosphatase (EC 3.1.3.-), no gene assigned. NOTES: added after the Biolog update (PR #149); metacyc:RXN-14512;guanosine 2'-monophosphate_P Source
- adenosine 2'-phosphate + H2O => adenosine + phosphate in the cytoplasm. alkaline phosphatase (EC 3.1.3.-), no gene assigned. NOTES: added after the Biolog update (PR #149); rhea:37343;adenosine 2'-phosphate_P Source
- GTP => 3',5'-cyclic GMP + diphosphate in the cytoplasm. guanylate cyclase (EC 4.6.1.2), encoded by CYR1. NOTES: New rxns from databases curation (PR #304)
- 3',5'-cyclic GMP + H2O => GMP + H+ in the cytoplasm. 3',5'-cyclic-nucleotide phosphodiesterase (EC 3.1.4.53), encoded by PDE2.
- H2O + P(1),P(3)-bis(5'-adenosyl) triphosphate => ADP + AMP + 2 H+ in the cytoplasm. bis(5'-adenosyl)-triphosphatase (EC 3.6.1.29), encoded by HNT2. NOTES: New rxns from databases curation (PR #304)

Subsystem: Purine metabolism